Pyrimidine catabolism in Atopobium minutum 10063974
Subsystem of AGORA 1.03 Atopobium minutum 10063974, a genome-scale metabolic model of Atopobium minutum 10063974. It holds 10 reactions and 5 genes.

- dCTP + 2 Water → dUMP + Ammonium + Diphosphate in the cytosol. dCTP aminohydrolase (dUMP-forming), encoded by g.32451.CDS.171.
- dUMP + Water → Deoxyuridine + hydrogenphosphate in the cytosol. 5-Nucleotidase (dUMP) (EC 3.1.3.5, 3.1.3.89), no gene assigned.
- Deoxycytidine + Water + proton → Deoxyuridine + Ammonium in the cytosol. Deoxycytidine Deaminase (EC 3.5.4.5), encoded by g.32451.CDS.171 or g.32451.CDS.702.
- dUTP + Water → dUMP + proton + Diphosphate in the cytosol. DUTP Diphosphatase (EC 3.6.1.-, 3.6.1.23, 3.6.1.9), encoded by g.32451.CDS.163 or g.32451.CDS.832.
- Water + UMP → hydrogenphosphate + Uridine in the cytosol. 5-Nucleotidase (UMP) (EC 3.1.3.5), no gene assigned.
- hydrogenphosphate + Uridine ⇌ alpha-D-Ribose 1-phosphate + uracil in the cytosol. Pyrimidine-Nucleoside Phosphorylase (Uracil) (EC 2.4.2.2, 2.4.2.3), encoded by g.32451.CDS.60.
- cytosine + alpha-D-Ribose 1-phosphate ⇌ Cytidine + hydrogenphosphate in the cytosol. pyrimidine nucleoside phosphorylase cytosine, encoded by g.32451.CDS.60.
- Cytidine + Water + proton → Ammonium + Uridine in the cytosol. Cytidine Deaminase (EC 3.5.4.5), encoded by g.32451.CDS.171 or g.32451.CDS.702.
- CMP + Water → Cytidine + hydrogenphosphate in the cytosol. 5-Nucleotidase (CMP) (EC 3.1.3.5, 3.1.3.91), no gene assigned.
- dTMP + Water → hydrogenphosphate + Thymidine in the cytosol. 5-Nucleotidase (dTMP) (EC 3.1.3.35, 3.1.3.5, 3.1.3.89), no gene assigned.

Genes: g.32451.CDS.171, g.32451.CDS.702, g.32451.CDS.163, g.32451.CDS.832, g.32451.CDS.60